gapfilled_cpd00254_c0 (C-CoMP-STC/GEM-mit1002): genome-scale metabolic model of an organism or community that the file does not name
File gapfilled_cpd00254_c0.xml in the GitHub repository C-CoMP-STC/GEM-mit1002.
kbase_compartment_data_c0: {'pH': 7, 'potential': 0, 'compartmentIndex': '0'}
kbase_compartment_data_e0: {'pH': 7, 'potential': 0, 'compartmentIndex': '0'}

The model has 2589 reactions, 1237 metabolites and 841 genes. Metabolites by compartment: cytosol 1175, extracellular 62.
The model file names no subsystems; reactions are grouped by the subsystem or pathway that their identifiers have in BiGG, VMH, KEGG or MetaCyc, so a group may be only a fragment of its pathway.

Subsystems (reactions, genes):
- Exchange and demand reactions: 1299, 0
- Reactions with no subsystem: 315, 235
- Purine metabolism: 79, 54
- Transport: 75, 88
- Pyrimidine metabolism: 71, 32
- Fatty acid biosynthesis: 35, 18
- Arginine and proline metabolism: 29, 31
- Alanine, aspartate and glutamate metabolism: 26, 28
- Glycine, serine and threonine metabolism: 25, 33
- Valine, leucine and isoleucine degradation: 23, 19
- Glycolysis / Gluconeogenesis: 23, 27
- Pentose phosphate pathway: 21, 14
- Phenylalanine, tyrosine and tryptophan biosynthesis: 20, 17
- Histidine metabolism: 18, 14
- Porphyrin and chlorophyll metabolism: 18, 18
- Folate biosynthesis: 17, 18
- Cysteine and methionine metabolism: 17, 20
- Pantothenate and CoA biosynthesis: 15, 12
- Pentose and glucuronate interconversions: 15, 9
- Fatty acid elongation: 15, 11
- Valine, leucine and isoleucine biosynthesis: 15, 10
- Galactose metabolism: 15, 6
- Fructose and mannose metabolism: 14, 5
- Glyoxylate and dicarboxylate metabolism: 14, 15
- Lipopolysaccharide biosynthesis: 13, 13
- Pyruvate metabolism: 13, 16
- Citrate cycle (TCA cycle): 12, 12
- Nicotinate and nicotinamide metabolism: 12, 15
- Fatty Acid Degradation: 12, 17
- Lysine biosynthesis: 12, 10
- Phenylalanine metabolism: 11, 16
- Propanoate metabolism: 11, 14
- Ubiquinone and other terpenoid-quinone biosynthesis: 11, 12
- Amino sugar and nucleotide sugar metabolism: 11, 9
- Lysine degradation: 10, 2
- biotin biosynthesis I: 10, 7
- Starch and sucrose metabolism: 9, 7
- Riboflavin metabolism: 9, 6
- One carbon pool by folate: 9, 9
- Terpenoid backbone biosynthesis: 9, 9
- Butanoate metabolism: 9, 7
- Vitamin B6 metabolism: 8, 8
- Benzoate degradation: 8, 6
- Peptidoglycan biosynthesis: 7, 6
- Methane metabolism: 7, 5
- Thiamine metabolism: 7, 4
- Biotin metabolism: 7, 5
- Glutathione metabolism: 6, 17
- Streptomycin biosynthesis: 6, 7
- Nitrogen metabolism: 6, 5
- molybdenum cofactor biosynthesis: 6, 5
- beta-Alanine metabolism: 5, 4
- Tryptophan metabolism: 5, 3
- Glycerophospholipid metabolism: 5, 3
- Glycerolipid metabolism: 5, 8
- Tyrosine metabolism: 4, 2
- Carbon fixation in photosynthetic organisms: 4, 3
- Inositol phosphate metabolism: 3, 1
- D-Alanine metabolism: 3, 3
- superpathway of chorismate metabolism: 3, 5
- Sulfur metabolism: 3, 7
- Synthesis and degradation of ketone bodies: 3, 4
- Naphthalene degradation: 3, 0
- 2-methylcitrate cycle II: 3, 0
- glycerol-3-phosphate to cytochrome bo oxidase electron transfer: 2, 1
- Taurine and hypotaurine metabolism: 2, 2
- Aminobenzoate degradation: 2, 4
- Carbon fixation pathways in prokaryotes: 2, 3
- Geraniol degradation: 2, 2
- D-Glutamine and D-glutamate metabolism: 2, 2
- adenosylcobalamin biosynthesis II (aerobic): 2, 2
- aerobic respiration I (cytochrome c): 2, 8
- long-chain fatty acid activation: 2, 7
- thiazole biosynthesis II (aerobic bacteria): 2, 2
- bis(guanylyl molybdenum cofactor) biosynthesis: 2, 1
- L-histidine degradation II: 2, 0
- catechol degradation to beta-ketoadipate: 2, 0
- Biosynthesis of siderophore group nonribosomal peptides: 1, 2
- superpathway of (Kdo)2-lipid A biosynthesis: 1, 1
- (aminomethyl)phosphonate degradation: 1, 1
- 2-deoxy-D-glucose 6-phosphate degradation: 1, 2
- sporopollenin precursors biosynthesis: 1, 1
- Cyanoamino acid metabolism: 1, 4
- L-lysine biosynthesis I: 1, 1
- glycerol degradation I: 1, 1
- superpathway of phospholipid biosynthesis I (bacteria): 1, 1
- 1,3-propanediol biosynthesis (engineered): 1, 1
- superoxide radicals degradation: 1, 2
- Aminoacyl-tRNA biosynthesis: 1, 1
- rubber biosynthesis: 1, 1
- glycerol degradation V: 1, 1
- formaldehyde oxidation II (glutathione-dependent): 1, 1
- heterolactic fermentation: 1, 1
- ATP biosynthesis: 1, 9
- superpathway of methylglyoxal degradation: 1, 3
- Biosynthesis of unsaturated fatty acids: 1, 1
- ophiobolin F biosynthesis: 1, 1
- enterobacterial common antigen biosynthesis: 1, 1
- phenylmercury acetate degradation: 1, 1
- L-valine degradation I: 1, 1
- Styrene degradation: 1, 1
- superpathway of histidine, purine, and pyrimidine biosynthesis: 1, 1
- 9-decynoate biosynthesis: 1, 1
- sedoheptulose bisphosphate bypass: 1, 1
- pentose phosphate pathway (oxidative branch) I: 1, 1
- beta-alanine biosynthesis II: 1, 1
- superpathway of fucose and rhamnose degradation: 1, 1
- thiamine diphosphate biosynthesis I (E. coli): 1, 1
- cytidylyl molybdenum cofactor biosynthesis: 1, 1
- prenylated FMNH2 biosynthesis: 1, 1
- biotin biosynthesis II: 1, 1
- thiazole biosynthesis I (facultative anaerobic bacteria): 1, 1
- guanylyl molybdenum cofactor biosynthesis: 1, 1
- pyruvate fermentation to acetate and lactate I: 1, 3
- methylerythritol phosphate pathway I: 1, 1
- lipoate biosynthesis and incorporation III (Bacillus): 1, 1
- glycogen degradation I: 1, 1
- L-lysine degradation VII: 1, 0
- Tropane, piperidine and pyridine alkaloid biosynthesis: 1, 0
- Toluene degradation: 1, 0
- pyrimidine deoxyribonucleosides degradation: 1, 0
- superpathway of L-arginine, putrescine, and 4-aminobutanoate degradation: 1, 0
- alginate degradation: 1, 0
- pyruvate fermentation to propanoate I: 1, 0
- superpathway of pentose and pentitol degradation: 1, 0
- mixed acid fermentation: 1, 0

Biomass reaction GramNegativeBiomass: 0.031 DNA + 0.563 Protein + 0.21 mRNA + 0.00280458 CoA + 0.00280458 ACP + 0.00280458 NAD + 0.00280458 NADP + 0.00280458 K+ + 0.00280458 Mg + 0.00280458 fe3 + 0.00280458 Ca2+ + 0.00280458 Cl- + 0.00280458 Co2+ + 0.00280458 Cu2+ + 0.00280458 FAD + 0.00280458 Fe2+ + 0.00280458 Mn2+ + 0.00280458 Sulfate + 0.00280458 Zn2+ + 0.00280458 Pyridoxal phosphate + 0.00280458 Riboflavin + 0.00280458 S-Adenosyl-L-methionine + 0.00280458 10-Formyltetrahydrofolate + 0.00280458 Tetrahydrofolate + 0.00280458 5-Methyltetrahydrofolate + 0.00280458 GSH + 0.00280458 Heme + 0.00280458 Siroheme + 0.00280458 Spermidine + 0.00280458 Putrescine + 0.00280458 TPP + 0.00280458 Ubiquinone-8 + 0.00280458 2-Demethylmenaquinone 8 + 0.00280458 Menaquinone 8 + 0.00280458 Calomide + 0.00280458 BIOT + 0.00280458 UDP-N-acetylglucosamine + 0.00280458 FMN + 0.0311018 Stearoylcardiolipin (B. subtilis) + 0.0311018 Phosphatidylglycerol dioctadecanoyl + 0.0311018 phosphatidylethanolamine dioctadecanoyl + 0.0250024 core oligosaccharide lipid A + 0.0250024 Bactoprenyl diphosphate + 0.0250024 Peptidoglycan polymer (n subunits) + 40 ATP + 40 H2O => 0.00280458 apo-ACP + 39.9972 Phosphate + 0.00280458 Dimethylbenzimidazole + 0.00280458 Cobinamide + 0.0250024 Peptidoglycan polymer (n-1 subunits) + 40 ADP + 40 H+ + Biomass